Cysteine and methionine metabolism in Escherichia coli
Subsystem of Escherichia_coli_str__K-12_substr__MG1655_SEED_model (Waschina/gapseqEval), a genome-scale metabolic model of Escherichia coli. It holds 19 reactions and 18 genes.
The model file names no subsystems; reactions are grouped by the subsystem or pathway that their identifiers have in BiGG, VMH, KEGG or MetaCyc, so a group may be only a fragment of its pathway.

reaction | equation | compartment | EC | gene rule | PMID
rxn00423_c0: acetyl CoA L serine O acetyltransferase | Acetyl-CoA + L-Serine -> CoA + O-Acetyl-L-serine | cytosol_0 | 2.3.1.30 | fig|511145.696.peg.101 | -
rxn00649_c0: O3 acetyl L serine hydrogen sulfide 2 amino 2 carboxyethyltransferase | H2S + O-Acetyl-L-serine -> Acetate + L-Cysteine | cytosol_0 | 2.5.1.47, 2.5.1.65 | fig|511145.696.peg.1358 or fig|511145.696.peg.1351 | -
rxn02302_c0: O-Acetyl-L-homoserine succinate-lyase (adding cysteine) | L-Cysteine + O-Acetyl-L-homoserine <-> Acetate + H+ + Cystathionine | cytosol_0 | 2.5.1.48 | fig|511145.696.peg.4427 | -
rxn00566_c0: L Cysteine hydrogen sulfide lyase deaminating pyruvate forming | H2O + L-Cysteine -> NH3 + Pyruvate + H+ + H2S | cytosol_0 | 4.1.99.1, 4.4.1.1, 4.4.1.28 | fig|511145.696.peg.736 | -
rxn02229_c0: 3-Mercaptopyruvate:cyanide sulfurtransferase | Sulfite + Mercaptopyruvate <-> Pyruvate + H2S2O3 | cytosol_0 | 2.8.1.2 | fig|511145.696.peg.3120 | -
rxn07449_c0: 3-sulfolactate bisulfite-lyase | 3-Sulfolactate <-> Pyruvate + Sulfite | cytosol_0 | 4.4.1.24 | fig|511145.696.peg.2172 | -
rxn03052_c0: 5 Methyltetrahydropteroyltri L glutamate L homocysteine S methyltransferase | Homocysteine + 5-Methyltetrahydropteroyltri-L-glutamate <-> L-Methionine + Tetrahydropteroyltri-L-glutamate | cytosol_0 | 2.1.1.14 | fig|511145.696.peg.4540 | -
rxn00452_c0: S-Adenosyl-L-methionine:L-homocysteine S-methyltransferase | S-Adenosyl-L-methionine + Homocysteine <-> S-Adenosyl-homocysteine + L-Methionine + H+ | cytosol_0 | 2.1.1.10 | fig|511145.696.peg.3658 | -
rxn00143_c0: S-Adenosyl-L-homocysteine homocysteinylribohydrolase | H2O + S-Adenosyl-homocysteine <-> Adenine + S-Ribosylhomocysteine | cytosol_0 | 3.2.2.9 | fig|511145.696.peg.3759 and fig|511145.696.peg.3759 | -
rxn01021_c0: Methylthioadenosine methylthioribohydrolase | H2O + 5-Methylthioadenosine <-> Adenine + 5-Methylthio-D-ribose | cytosol_0 | 3.2.2.16, 3.2.2.9 | fig|511145.696.peg.3759 and fig|511145.696.peg.3759 | -
rxn00126_c0: ATP L methionine S adenosyltransferase | H2O + ATP + L-Methionine -> Phosphate + PPi + S-Adenosyl-L-methionine + H+ | cytosol_0 | 2.5.1.6 | fig|511145.696.peg.808 | -
rxn00127_c0: S adenosyl L methionine carboxy lyase 5 deoxy 5 adenosyl3 aminopropylmethylsulfonium forming | S-Adenosyl-L-methionine + H+ -> CO2 + S-Adenosylmethioninamine | cytosol_0 | 4.1.1.50 | fig|511145.696.peg.3801 | -
rxn01406_c0: S-Adenosylmethioninamine:putrescine 3-aminopropyltransferase | Putrescine + S-Adenosylmethioninamine -> H+ + 5-Methylthioadenosine + Spermidine | cytosol_0 | 2.5.1.16 | fig|511145.696.peg.3800 | -
rxn05108_c0: 2-keto-4-methylthiobutyrate transamination | L-Glutamate + 4-methylthio 2-oxobutyrate <-> 2-Oxoglutarate + L-Methionine | cytosol_0 | 2.6.1.5, 2.6.1.57 | fig|511145.696.peg.3291 | -
rxn00456_c0: L methionine methanethiol lyase deaminating2 oxobutanoate forming | H2O + L-Methionine <-> NH3 + 2-Oxobutyrate + MTTL | cytosol_0 | 4.4.1.11 | fig|511145.696.peg.1887 | -
rxn00693_c0: 5-Methyltetrahydrofolate:L-homocysteine S-methyltransferase | Homocysteine + 5-Methyltetrahydrofolate <-> L-Methionine + Tetrahydrofolate | cytosol_0 | 2.1.1.13 | fig|511145.696.peg.4352 | -
rxn02228_c0: 3-Mercaptolactate:NAD+ oxidoreductase | NAD + 3-Mercaptolactate <-> NADH + H+ + Mercaptopyruvate | cytosol_0 | 1.1.1.27 | fig|511145.696.peg.103 | -
rxn01304_c0: Succinyl-CoA:L-homoserine O-succinyltransferase | Succinyl-CoA + L-Homoserine -> CoA + O-Succinyl-L-homoserine | cytosol_0 | 2.3.1.46 | fig|511145.696.peg.4358 | -
rxn00740_c0: O Succinyl L homoserine succinate lyase deaminating 2 oxobutanoate forming | H2O + O-Succinyl-L-homoserine -> NH3 + Succinate + H+ + 2-Oxobutyrate | cytosol_0 | 2.5.1.48, 4.3.1.- | fig|511145.696.peg.4427 | -

Genes: fig|511145.696.peg.101, fig|511145.696.peg.3759, fig|511145.696.peg.3658, fig|511145.696.peg.1358, fig|511145.696.peg.1351, fig|511145.696.peg.4540, fig|511145.696.peg.736, fig|511145.696.peg.808, fig|511145.696.peg.4427, fig|511145.696.peg.3120, fig|511145.696.peg.103, fig|511145.696.peg.2172, fig|511145.696.peg.3291, fig|511145.696.peg.1887, fig|511145.696.peg.4352, fig|511145.696.peg.3800, fig|511145.696.peg.4358, fig|511145.696.peg.3801